One subsystem of Path2Models BMID000000141451, a genome-scale metabolic model of Bradyrhizobium japonicum USDA 6: 4 reactions and 7 genes.
The model assigns no subsystems; reactions are grouped by the KEGG pathway of their KEGG reaction, so a group may be only a fragment of its pathway. Arrows are two-way because the pipeline did not curate directions.

1. Urea amidohydrolase, EC 3.5.1.5
   2 H(+) + urea + H2O <-> CO(2) + 2 NH4(+)  (intracellular)
   Genes: BJ6T_83890 or BJ6T_83910 or BJ6T_83920 or BJ6T_85170 or BJ6T_85180

2. 4-(ethylamino)-2-hydroxy-6-(isopropylamino)-1,3,5-triazine ethylaminohydrolase, EC 3.5.99.3
   H2O + 4-amino-6-chloro-1,3,5-triazin-2-ol <-> 2 H(+) + ammelide + Cl(-)  (intracellular)
   Genes: BJ6T_35490

3. 4-(Ethylamino)-2-hydroxy-6-(isopropylamino)-1,3,5-triazine ethylaminohydrolase, EC 3.5.99.3
   H(+) + 4-ethylamino-6-isopropylamino-1,3,5-triazin-2-ol + H2O <-> N-isopropylammelide + ethylamine  (intracellular)
   Genes: BJ6T_35490

4. Cyanuric acid amidohydrolase, EC 3.5.2.15
   H(+) + biuret + bicarbonate <-> cyanuric acid + 2 H2O  (intracellular)
   Genes: BJ6T_21060

Subsystem: Atrazine degradation